Cardiolipin Biosynthesis CL(12:0/15:0/i-17:0/i-19:0) (SMP0190560)

Organism: Homo sapiens
Category: Metabolite Pathway / Metabolic

Description:
Cardiolipin (CL) is an important component of the inner mitochondrial membrane where it constitutes about 20% of the total lipid composition. It is essential for the optimal function of numerous enzymes that are involved in mitochondrial energy metabolism (Wikipedia). Cardiolipin biosynthesis occurs mainly in the mitochondria, but there also exists an alternative synthesis route for CDP-diacylglycerol that takes place in the endoplasmic reticulum. This second route may supplement this pathway. All membrane-localized enzymes are coloured dark green in the image. First, dihydroxyacetone phosphate (or glycerone phosphate) from glycolysis is used by the cytosolic enzyme glycerol-3-phosphate dehydrogenase [NAD(+)] to synthesize sn-glycerol 3-phosphate. Second, the mitochondrial outer membrane enzyme glycerol-3-phosphate acyltransferase esterifies an acyl-group to the sn-1 position of sn-glycerol 3-phosphate to form 1-acyl-sn-glycerol 3-phosphate (lysophosphatidic acid or LPA). Third, the enzyme 1-acyl-sn-glycerol-3-phosphate acyltransferase converts LPA into phosphatidic acid (PA or 1,2-diacyl-sn-glycerol 3-phosphate) by esterifying an acyl-group to the sn-2 position of the glycerol backbone. PA is then transferred to the inner mitochondrial membrane to continue cardiolipin synthesis. Fourth, magnesium-dependent phosphatidate cytidylyltransferase catalyzes the conversion of PA into CDP-diacylglycerol. Fifth, CDP-diacylglycerol--glycerol-3-phosphate 3-phosphatidyltransferase synthesizes phosphatidylglycerophosphate (PGP). Sixth, phosphatidylglycerophosphatase and protein-tyrosine phosphatase dephosphorylates PGP to form phosphatidylglycerol (PG). Last, cardiolipin synthase catalyzes the synthesis of cardiolipin by transferring a phosphatidyl group from a second CDP-diacylglycerol to PG. It requires a divalent metal cation cofactor.

Reactions among these elements:
1. Dihydroxyacetone phosphate + NADH => Glycerol 3-phosphate + NAD; catalysed by Glycerol-3-phosphate dehydrogenase [NAD(+)], cytoplasmic (GPD1)
2. Lauroyl-CoA + Glycerol 3-phosphate => Coenzyme A + LysoPA(12:0/0:0); catalysed by Glycerol-3-phosphate acyltransferase (GPAM), glycerol-3-phosphate acyltransferase

Proteins:
Glycerol-3-phosphate dehydrogenase [NAD(+)], cytoplasmic (GPD1, P21695); 1-Acyl-sn-glycerol-3-phosphate acyltransferase epsilon (AGPAT5, Q9NUQ2); Phosphatidate cytidylyltransferase 2 (CDS2, O95674); CDP-diacylglycerol--glycerol-3-phosphate 3-phosphatidyltransferase, mitochondrial (PGS1, Q32NB8); Phosphatidylglycerophosphatase and protein-tyrosine phosphatase 1 (PTPMT1, Q8WUK0); Cardiolipin synthase (CRLS1, Q9UJA2); Glycerol-3-phosphate acyltransferase

Genes in the diagram:
GPAM

Metabolites:
CDP-DG(12:0/15:0); CDP-DG(i-17:0/i-19:0); Coenzyme A; Cytidine monophosphate; Cytidine triphosphate; Dihydroxyacetone phosphate; Glycerol 3-phosphate; Hydrogen Ion; Lauroyl-CoA; LysoPA(12:0/0:0); NAD; NADH; PA(12:0/15:0); Pentadecanoyl-CoA; PG(16:0/16:0); PGP(12:0/15:0); Phosphate; Pyrophosphate; Water

References:
PMID 16678169, PMID 21173190, PMID 22409430, PMID 16460752, PMID 24549054, PMID 7772607, PMID 14702039, PMID 17974005